L-valine degradation II in Nostoc punctiforme
Subsystem of Nostoc-punctiforme (paromita98/RECONSTRUCTION-OF-GENOME-SCALE-METABOLIC-MODEL), a genome-scale metabolic model of Nostoc punctiforme. It holds 21 reactions and 3 genes.

- NAD + Ethanol <-> H+ + NADH + Acetaldehyde in the cytosol. Ethanol:NAD+ oxidoreductase (EC 1.1.1.1), encoded by NC_010628_1_7714506_7713340.
- NAD + Glycerol <-> H+ + NADH + D-Glyceraldehyde in the cytosol. Glycerol:NAD+ oxidoreductase (EC 1.1.1.1), encoded by NC_010628_1_2990710_2989949 or NC_010628_1_7714506_7713340.
- 2-Oxoglutarate + L-Leucine <-> L-Glutamate + 4MOP in the cytosol. L-Leucine:2-oxoglutarate aminotransferase (EC 2.6.1.42), no gene assigned.
- 2-Oxoglutarate + L-Valine <-> L-Glutamate + 3-Methyl-2-oxobutanoate in the cytosol. L-Valine:2-oxoglutarate aminotransferase (EC 2.6.1.42), no gene assigned.
- 2-Oxoglutarate + L-Isoleucine <-> L-Glutamate + 3MOP in the cytosol. L-Isoleucine:2-oxoglutarate aminotransferase (EC 2.6.1.42), no gene assigned.
- H+ + 3MOP -> CO2 + 2-Methylbutanal in the cytosol. (3S)-3-Methyl-2-oxopentanoate carboxy-lyase (EC 4.1.1.72), encoded by NC_010628_1_2590897_2592552.
- NAD + Retinol <-> H+ + NADH + Retinal in the cytosol. Retinol:NAD+ oxidoreductase (EC 1.1.1.1), encoded by NC_010628_1_7714506_7713340.
- H+ + NADH + Propanal <-> NAD + Optal in the cytosol. Propane-1,3-diol:NAD+ 1-oxidoreductase (EC 1.1.1.1), encoded by NC_010628_1_7714506_7713340.
- NAD + 2-phenylethanol <-> H+ + NADH + alpha-Tolualdehyde in the cytosol. Phenylethylalcohol:NAD+ oxidoreductase (EC 1.1.1.1), encoded by NC_010628_1_7714506_7713340.
- NAD + Tyrosol <-> H+ + NADH + 4-Hydroxyphenylacetaldehyde in the cytosol. 4-Hydroxyphenylethanol:NAD+ oxidoreductase (EC 1.1.1.1), encoded by NC_010628_1_7714506_7713340.
- NAD + 5beta-Cholestane-3alpha,7alpha,26-triol <-> H+ + NADH + 3alpha,7alpha-Dihydroxy-5beta-cholestan-26-al in the cytosol. rxn03282 (EC 1.1.1.1), encoded by NC_010628_1_7714506_7713340.
- NAD + 3,4-Dihydroxyphenylethyleneglycol <-> H+ + NADH + 3,4-Dihydroxymandelaldehyde in the cytosol. 3,4-Dihydroxyphenylethyleneglycol:NAD+ oxidoreductase (EC 1.1.1.1), encoded by NC_010628_1_7714506_7713340.
- NAD + Isoamyl alcohol <-> H+ + NADH + 3-Methylbutanal in the cytosol. 3-Methylbutanol:NAD(P) oxidoreductase (EC 1.1.1.1), encoded by NC_010628_1_7714506_7713340.
- NAD + 1-Naphthalenemethanol <-> H+ + NADH + 1-Naphthaldehyde in the cytosol. 1-hydroxymethylnaphthalene:NAD+ oxidoreductase (EC 1.1.1.1), encoded by NC_010628_1_7714506_7713340.
- NAD + (2-Naphthyl)methanol <-> H+ + NADH + 2-Naphthaldehyde in the cytosol. (2-naphthyl)methanol:NAD+ oxidoreductase (EC 1.1.1.1), encoded by NC_010628_1_7714506_7713340.
- H+ + NADH + Chloral hydrate -> H2O + NAD + Trichloroethanol in the cytosol. Trichloroethanol:NAD+ oxidoreductase (EC 1.1.1.1), encoded by NC_010628_1_7714506_7713340.
- H+ + NADH + Aldophosphamide <-> NAD + Alcophosphamide in the cytosol. alcophosphamide:NAD+ oxidoreductase (EC 1.1.1.1), encoded by NC_010628_1_7714506_7713340.
- NAD + 2-Phenyl-1,3-propanediol monocarbamate <-> H+ + NADH + 3-Carbamoyl-2-phenylpropionaldehyde in the cytosol. 2-phenyl-1,3-propanediol monocarbamate:NAD+ oxidoreductase (EC 1.1.1.1), encoded by NC_010628_1_7714506_7713340.
- NAD + 4-Hydroxy-5-phenyltetrahydro-1,3-oxazin-2-one <-> H+ + NADH + 5-Phenyl-1,3-oxazinane-2,4-dione in the cytosol. 4-hydroxy-5-phenyltetrahydro-1,3-oxazin-2-one:NAD+ oxidoreductase (EC 1.1.1.1), encoded by NC_010628_1_7714506_7713340.
- NAD + trans-3-Chloro-2-propene-1-ol <-> H+ + NADH + 3-Chloroallyl aldehyde in the cytosol. trans-3-Chloro-2-propene-1-ol:NAD+ oxidoreductase (EC 1.1.1.1), encoded by NC_010628_1_7714506_7713340.
- NAD + cis-3-Chloro-2-propene-1-ol <-> H+ + NADH + cis-3-Chloroallyl aldehyde in the cytosol. cis-3-Chloro-2-propene-1-ol:NAD+ oxidoreductase (EC 1.1.1.1), encoded by NC_010628_1_7714506_7713340.

Genes: NC_010628_1_7714506_7713340, NC_010628_1_2990710_2989949, NC_010628_1_2590897_2592552